AGORA2 Lactobacillus brevis subsp gravesensis ATCC 27305: Vitamin B12 metabolism
Organism: Lactobacillus brevis subsp gravesensis ATCC 27305
7 reactions and 7 genes.
Reactions are grouped by the subsystem they have in other AGORA2 strains.

1. Cobinamide adenyltransferase, EC 2.5.1.17
   ATP + Cobinamide + H+ <=> Adenosyl cobinamide + triphosphate(5-)  (cytoplasm)
   Genes: 525310.3.peg.1058

2. cob(I)alamin adenosyltransferase, EC 2.5.1.17
   ATP + Cob(I)alamin + H+ <=> Adenosylcobalamin + triphosphate(5-)  (cytoplasm)
   Genes: 525310.3.peg.1058

3. cob(I)yrinic acid a,c-diamide adenosyltransferase, EC 2.5.1.17
   ATP + Cob(I)yrinate a,c diamide + H+ => Adenosyl cobyrinate diamide + triphosphate(5-)  (cytoplasm)
   Genes: 525310.3.1058_31.peg

4. alpha-ribazole 5-phosphate phosphatase, EC 3.1.3.-
   N1-(5-Phospho-alpha-D-ribosyl)-5,6-dimethylbenzimidazole + H2O => phosphate + N1-(alpha-D-ribosyl)-5,6-dimethylbenzimidazole  (cytoplasm)
   Genes: 525310.3.peg.136

5. Adenosylcobalamin 5-phosphate synthase, EC 3.1.3.73
   Adenosine-GDP-cobinamide + N1-(alpha-D-ribosyl)-5,6-dimethylbenzimidazole => Adenosylcobalamin + GMP + H+  (cytoplasm)
   Genes: 525310.3.135_37.peg

6. uroporphyrinogen methyltransferase, EC 2.1.1.107
   2 S-Adenosyl-L-methionine + Uroporphyrinogen III => 2 S-Adenosyl-L-homocysteine + dihydrosirohydrochlorin + H+  (cytoplasm)
   Genes: 525310.3.peg.1237

7. sirohydrochlorin dehydrogenase (NAD), EC 1.3.1.76, 2.1.1.107
   dihydrosirohydrochlorin + NAD+ => H+ + NADH + sirohydrochlorin  (cytoplasm)
   Genes: 525310.3.1237_2.peg or 525310.3.1238_1.peg